Pathway: Metabolic pathways - Amborella trichopoda (part 5 of 12)
KEGG pathway atr01100
Organism: Amborella trichopoda (Eukaryotes > Plants > Basal angiosperms > Amborella family)
Genes are placed on KEGG's reference pathway by orthology. The organism may not use every step.

## Phenylalanine biosynthesis, chorismate => arogenate => phenylalanine (module M00910, complete in this genome)
3. L-Arogenate <=> L-Phenylalanine. L-Arogenate <=> L-Phenylalanine + H2O + CO2 (R00691, EC 4.2.1.51, 4.2.1.91). Catalysed by arogenate/prephenate dehydratase: 18431352, 18433085, 18441429, ADT1 (18445732).

## Proline metabolism (module M00972, complete in this genome)
1. L-Ornithine <=> L-Glutamate 5-semialdehyde. L-Ornithine + 2-Oxoglutarate <=> L-Glutamate 5-semialdehyde + L-Glutamate (R00667, EC 2.6.1.13). Catalysed by ornithine--oxo-acid transaminase: DELTA-OAT (18427250).
2. L-Glutamate 5-semialdehyde <=> (S)-1-Pyrroline-5-carboxylate. L-Glutamate 5-semialdehyde <=> (S)-1-Pyrroline-5-carboxylate + H2O (R03314). Non-enzymatic.
3. (S)-1-Pyrroline-5-carboxylate <=> L-Proline. L-Proline + NAD+ <=> (S)-1-Pyrroline-5-carboxylate + NADH + H+ (R01248, EC 1.5.1.2). Catalysed by pyrroline-5-carboxylate reductase: P5CR (18433195). Alternatively: L-Proline + NADP+ <=> (S)-1-Pyrroline-5-carboxylate + NADPH + H+ (R01251, EC 1.5.1.2). Catalysed by pyrroline-5-carboxylate reductase: P5CR.
4. L-Proline <=> (S)-1-Pyrroline-5-carboxylate. L-Proline + Quinone <=> (S)-1-Pyrroline-5-carboxylate + Hydroquinone (R01253, EC 1.5.5.2). Catalysed by proline dehydrogenase: 18434040.

## Thiamine salvage pathway, HMP/HET => TMP (module M00899, complete in this genome)
1. 5-(2-Hydroxyethyl)-4-methylthiazole <=> 4-Methyl-5-(2-phosphooxyethyl)thiazole. ATP + 5-(2-Hydroxyethyl)-4-methylthiazole <=> ADP + 4-Methyl-5-(2-phosphooxyethyl)thiazole (R04448, EC 2.7.1.50). Catalysed by hydroxyethylthiazole kinase: 18444034.
2. New starting compound: 4-Amino-5-hydroxymethyl-2-methylpyrimidine <=> 4-Amino-2-methyl-5-(phosphooxymethyl)pyrimidine. ATP + 4-Amino-5-hydroxymethyl-2-methylpyrimidine <=> ADP + 4-Amino-2-methyl-5-(phosphooxymethyl)pyrimidine (R03471, EC 2.7.1.49). Catalysed by hydroxymethylpyrimidine kinase / phosphomethylpyrimidine kinase / thiamine-phosphate diphosphorylase: TH1.
3. 4-Amino-2-methyl-5-(phosphooxymethyl)pyrimidine <=> 4-Amino-5-hydroxymethyl-2-methylpyrimidine diphosphate. Reaction R04509 (TH1), as in step 4 of module M00897.
4. 4-Amino-5-hydroxymethyl-2-methylpyrimidine diphosphate + 4-Methyl-5-(2-phosphooxyethyl)thiazole <=> Thiamin monophosphate. 4-Amino-5-hydroxymethyl-2-methylpyrimidine diphosphate + 4-Methyl-5-(2-phosphooxyethyl)thiazole <=> Diphosphate + Thiamin monophosphate (R03223, EC 2.5.1.3). Catalysed by hydroxymethylpyrimidine kinase / phosphomethylpyrimidine kinase / thiamine-phosphate diphosphorylase: TH1.

## Lutein biosynthesis, plants, lycopene => lutein (module M01040, complete in this genome)
1. Lycopene <=> delta-Carotene (R06963, EC 5.5.1.18). Catalysed by lycopene epsilon-cyclase: LUT2 (18444744).
2. delta-Carotene <=> alpha-Carotene (R06962, EC 5.5.1.19). Catalysed by lycopene beta-cyclase: 18429822.
3. alpha-Carotene <=> Zeinoxanthin. alpha-Carotene + 2 Reduced ferredoxin + H+ + Oxygen <=> Zeinoxanthin + 2 Oxidized ferredoxin + H2O (R07530, EC 1.14.15.24, 1.14.-.-). Catalysed by beta-carotene 3-hydroxylase: 18424424, 18445852; beta-ring hydroxylase: CYP97A3 (18426030).
4. Zeinoxanthin <=> Lutein. Zeinoxanthin + [Reduced NADPH---hemoprotein reductase] + Oxygen <=> Lutein + [Oxidized NADPH---hemoprotein reductase] + H2O (R07531, EC 1.14.14.158). Catalysed by carotenoid epsilon hydroxylase: LUT1 (18424541).

## Xanthophyll cycle (module M01046, complete in this genome)
1. Violaxanthin <=> Antheraxanthin. Violaxanthin + Ascorbate <=> Antheraxanthin + Dehydroascorbate + H2O (R07178, EC 1.23.5.1). Catalysed by violaxanthin de-epoxidase: NPQ1 (18425923).
2. Antheraxanthin <=> Zeaxanthin. Antheraxanthin + Ascorbate <=> Zeaxanthin + Dehydroascorbate + H2O (R07179, EC 1.23.5.1). Catalysed by violaxanthin de-epoxidase: NPQ1.
3. Zeaxanthin <=> Antheraxanthin. Zeaxanthin + 2 Reduced ferredoxin + 2 H+ + Oxygen <=> Antheraxanthin + 2 Oxidized ferredoxin + H2O (R06946, EC 1.14.15.21). Catalysed by zeaxanthin epoxidase: 18432804, 18439793.
4. Antheraxanthin <=> Violaxanthin. Antheraxanthin + 2 Reduced ferredoxin + 2 H+ + Oxygen <=> Violaxanthin + 2 Oxidized ferredoxin + H2O (R06947, EC 1.14.15.21). Catalysed by zeaxanthin epoxidase: 18432804, 18439793.

## Zeaxanthin biosynthesis, lycopene => beta-carotene => zeaxanthin (module M01045, complete in this genome)
1. Lycopene <=> gamma-Carotene (R05341, EC 5.5.1.19). Catalysed by lycopene beta-cyclase: 18429822.
2. gamma-Carotene <=> beta-Carotene (R03824, EC 5.5.1.19). Catalysed by lycopene beta-cyclase: 18429822.
3. beta-Carotene => beta-Cryptoxanthin. beta-Carotene + 2 Reduced ferredoxin + H+ + Oxygen <=> beta-Cryptoxanthin + 2 Oxidized ferredoxin + H2O (R07558, EC 1.14.15.24, 1.14.-.-). Catalysed by beta-carotene 3-hydroxylase: 18424424, 18445852; beta-ring hydroxylase: CYP97A3.
4. beta-Cryptoxanthin => Zeaxanthin. beta-Cryptoxanthin + 2 Reduced ferredoxin + H+ + Oxygen <=> Zeaxanthin + 2 Oxidized ferredoxin + H2O (R07559, EC 1.14.15.24, 1.14.-.-). Catalysed by beta-carotene 3-hydroxylase: 18424424, 18445852; beta-ring hydroxylase: CYP97A3.

## Serine biosynthesis, glycerate-3P => serine (module M00020, complete in this genome)
1. 3-Phospho-D-glycerate <=> 3-Phosphonooxypyruvate. 3-Phospho-D-glycerate + NAD+ <=> 3-Phosphonooxypyruvate + NADH + H+ (R01513, EC 1.1.1.95). Catalysed by D-3-phosphoglycerate dehydrogenase / 2-oxoglutarate reductase: 18435467, 18444981.
2. 3-Phosphonooxypyruvate <=> O-Phospho-L-serine. O-Phospho-L-serine + 2-Oxoglutarate <=> 3-Phosphonooxypyruvate + L-Glutamate (R04173, EC 2.6.1.52). Catalysed by phosphoserine aminotransferase: 18428557.
3. O-Phospho-L-serine <=> L-Serine. O-Phospho-L-serine + H2O <=> L-Serine + Orthophosphate (R00582, EC 3.1.3.3). Catalysed by phosphoserine phosphatase: PSP (18433382).

## GABA (gamma-Aminobutyrate) shunt (module M00027, complete in this genome)
1. L-Glutamate <=> 4-Aminobutanoate. L-Glutamate <=> 4-Aminobutanoate + CO2 (R00261, EC 4.1.1.15). Catalysed by glutamate decarboxylase: 18439280, 18439282, 18439292.
2. 4-Aminobutanoate <=> Succinate semialdehyde. 4-Aminobutanoate + Pyruvate <=> Succinate semialdehyde + L-Alanine (R10178, EC 2.6.1.96). Catalysed by 4-aminobutyrate---pyruvate transaminase: POP2 (18448099).
3. Succinate semialdehyde <=> Succinate. Succinate semialdehyde + NAD+ + H2O <=> Succinate + NADH + H+ (R00713, EC 1.2.1.24). Catalysed by succinate-semialdehyde dehydrogenase, mitochondrial: ALDH5F1 (18421656).

## Ethylene biosynthesis, methionine => ethylene (module M00368, complete in this genome)
1. L-Methionine <=> S-Adenosyl-L-methionine. Reaction R00177 (SAM-2, 18445115), as in step 1 of module M00034.
2. S-Adenosyl-L-methionine <=> 1-Aminocyclopropane-1-carboxylate. S-Adenosyl-L-methionine <=> 1-Aminocyclopropane-1-carboxylate + 5'-Methylthioadenosine (R00179, EC 4.4.1.14). Catalysed by 1-aminocyclopropane-1-carboxylate synthase: 18428280, 18443752, 18445561; 1-aminocyclopropane-1-carboxylate synthase 1/2/6: 18424527.
3. 1-Aminocyclopropane-1-carboxylate <=> Ethylene. 1-Aminocyclopropane-1-carboxylate + Ascorbate + Oxygen <=> Ethylene + Cyanide ion + Dehydroascorbate + CO2 + 2 H2O (R07214, EC 1.14.17.4). Catalysed by aminocyclopropanecarboxylate oxidase: EFE (18428159), 18434128, 18436883.

## C10-C20 isoprenoid biosynthesis, bacteria (module M00364, complete in this genome)
1. Dimethylallyl diphosphate + Isopentenyl diphosphate <=> Geranyl diphosphate. Dimethylallyl diphosphate + Isopentenyl diphosphate <=> Diphosphate + Geranyl diphosphate (R01658, EC 2.5.1.1). Catalysed by farnesyl diphosphate synthase: 18447570; geranylgeranyl diphosphate synthase, type II: GGR (18424220), 18431423, 18443331, 18445910; geranyl diphosphate synthase: GPS1 (18427232).
2. Geranyl diphosphate + Isopentenyl diphosphate <=> trans,trans-Farnesyl diphosphate. Geranyl diphosphate + Isopentenyl diphosphate <=> Diphosphate + trans,trans-Farnesyl diphosphate (R02003, EC 2.5.1.10). Catalysed by farnesyl diphosphate synthase: 18447570; geranylgeranyl diphosphate synthase, type II: GGR, 18431423, 18443331, 18445910.
3. trans,trans-Farnesyl diphosphate + Isopentenyl diphosphate <=> Geranylgeranyl diphosphate. trans,trans-Farnesyl diphosphate + Isopentenyl diphosphate <=> Diphosphate + Geranylgeranyl diphosphate (R02061, EC 2.5.1.29). Catalysed by geranylgeranyl diphosphate synthase, type II: GGR, 18431423, 18443331, 18445910.

## Inositol phosphate metabolism, Ins(1,3,4)P3 => phytate (module M00132, complete in this genome)
1. 1D-myo-Inositol 1,3,4-trisphosphate <=> 1D-myo-Inositol 1,3,4,6-tetrakisphosphate. ATP + 1D-myo-Inositol 1,3,4-trisphosphate <=> ADP + 1D-myo-Inositol 1,3,4,6-tetrakisphosphate (R03429, EC 2.7.1.159). Catalysed by inositol-1,3,4-trisphosphate 5/6-kinase / inositol-tetrakisphosphate 1-kinase: 18442479, 18443476, ITPK1 (18443787); inositol-1,3,4-trisphosphate 5/6-kinase: ITPK4 (18448605).
2. 1D-myo-Inositol 1,3,4,6-tetrakisphosphate <=> 1D-myo-Inositol 1,3,4,5,6-pentakisphosphate. ATP + 1D-myo-Inositol 1,3,4,6-tetrakisphosphate <=> ADP + 1D-myo-Inositol 1,3,4,5,6-pentakisphosphate (R03478, EC 2.7.1.140). Catalysed by inositol-polyphosphate multikinase: IPK2BETA (18434574).
3. 1D-myo-Inositol 1,3,4,5,6-pentakisphosphate <=> Phytic acid. Phytic acid + ADP <=> 1D-myo-Inositol 1,3,4,5,6-pentakisphosphate + ATP (R05202, EC 2.7.1.158). Catalysed by inositol-pentakisphosphate 2-kinase: 18422511.

## Flavonoid biosynthesis, naringenin => pelargonidin (module M00138, complete in this genome)
1. Naringenin <=> Dihydrokaempferol. Naringenin + 2-Oxoglutarate + Oxygen <=> Dihydrokaempferol + Succinate + CO2 (R02444, EC 1.14.11.9). Catalysed by naringenin 3-dioxygenase: 18441761, 18441765.
2. Dihydrokaempferol <=> cis-3,4-Leucopelargonidin. cis-3,4-Leucopelargonidin + NADP+ <=> Dihydrokaempferol + NADPH + H+ (R03123, EC 1.1.1.219). Catalysed by bifunctional dihydroflavonol 4-reductase/flavanone 4-reductase: 18422615, 18422618, 18422620.
3. cis-3,4-Leucopelargonidin <=> Pelargonidin. cis-3,4-Leucopelargonidin + 2-Oxoglutarate + Oxygen <=> Pelargonidin + Succinate + CO2 + 2 H2O (R04276, EC 1.14.20.4). Catalysed by anthocyanidin synthase: 18424242.

## Proline biosynthesis, glutamate => proline (module M00015, complete in this genome)
1. L-Glutamate <=> L-Glutamyl 5-phosphate. ATP + L-Glutamate <=> ADP + L-Glutamyl 5-phosphate (R00239, EC 2.7.2.11). Catalysed by delta-1-pyrroline-5-carboxylate synthetase: 18436293.
2. L-Glutamyl 5-phosphate <=> L-Glutamate 5-semialdehyde. L-Glutamate 5-semialdehyde + Orthophosphate + NADP+ <=> L-Glutamyl 5-phosphate + NADPH + H+ (R03313, EC 1.2.1.41). Catalysed by delta-1-pyrroline-5-carboxylate synthetase: 18436293.
3. L-Glutamate 5-semialdehyde <=> (S)-1-Pyrroline-5-carboxylate. L-Glutamate 5-semialdehyde <=> (S)-1-Pyrroline-5-carboxylate + H2O (R03314). Non-enzymatic.
4. (S)-1-Pyrroline-5-carboxylate <=> L-Proline. Reaction R01251 (P5CR), as in step 3 of module M00972.

## Acylglycerol degradation (module M00098, complete in this genome)
1. Triacylglycerol <=> 1,2-Diacyl-sn-glycerol. Triacylglycerol + H2O <=> 1,2-Diacyl-sn-glycerol + Fatty acid (R02250, EC 3.1.1.3). Catalysed by TAG lipase / steryl ester hydrolase / phospholipase A2 / LPA acyltransferase: SDP1.
2. 1,2-Diacyl-sn-glycerol <=> 1-Acylglycerol. 1,2-Diacyl-sn-glycerol + H2O <=> 1-Acylglycerol + Fatty acid (R02687, EC 3.1.1.3). Catalysed by TAG lipase / steryl ester hydrolase / phospholipase A2 / LPA acyltransferase: SDP1.
3. 1-Acylglycerol <=> Glycerol. 1-Acylglycerol + H2O <=> Glycerol + Fatty acid (R01351, EC 3.1.1.23). Catalysed by acylglycerol lipase: 18431536, 18435903, 18439211.

## Betaine biosynthesis, choline => betaine (module M00555, complete in this genome)
1. Choline <=> Betaine aldehyde. Choline + Oxygen + 2 Reduced ferredoxin + 2 H+ <=> Betaine aldehyde + 2 H2O + 2 Oxidized ferredoxin (R07409, EC 1.14.15.7). Catalysed by choline monooxygenase: 18435669.
2. Betaine aldehyde <=> Betaine. Betaine aldehyde + NAD+ + H2O <=> Betaine + NADH + 2 H+ (R02565, EC 1.2.1.8). Catalysed by betaine-aldehyde dehydrogenase: 18446716; aldehyde dehydrogenase family 7 member A1: ALDH7B4 (18439499). Alternatively: Betaine aldehyde + NADP+ + H2O <=> Betaine + NADPH + 2 H+ (R02566, EC 1.2.1.8). Catalysed by betaine-aldehyde dehydrogenase: 18446716; aldehyde dehydrogenase family 7 member A1: ALDH7B4.

## Assimilatory nitrate reduction, nitrate => ammonia (module M00531, complete in this genome)
1. Nitrate <=> Nitrite. Nitrite + NAD+ + H2O <=> Nitrate + NADH + H+ (R00794, EC 1.7.1.1, 1.7.1.2). Catalysed by nitrate reductase (NAD(P)H): 18423189. Alternatively: Nitrite + NADP+ + H2O <=> Nitrate + NADPH + H+ (R00796, EC 1.7.1.2, 1.7.1.3). Catalysed by nitrate reductase (NAD(P)H): 18423189.
2. Nitrite <=> Ammonia. Ammonia + 2 H2O + 6 Oxidized ferredoxin <=> Nitrite + 6 Reduced ferredoxin + 6 H+ (R00790, EC 1.7.7.1). Catalysed by ferredoxin-nitrite reductase: NIR1 (18421355).

## Pectin degradation (module M00081, complete in this genome)
1. Pectin <=> Pectate. Pectin + n H2O <=> n Methanol + Pectate (R02362, EC 3.1.1.11). Catalysed by pectinesterase: 110007106, PME31 (18422056), 18423915, 18423934, 18423947, 18423949, 18428095, 18429269, 18431298, 18431458, 18431463, 18433421, 18433718, 18433719, 18438741, 18439039, 18439384, 18441378, 18442634, 18442773, PE11 (18442924), 18443478.
2. Pectate <=> Digalacturonate. Pectate + H2O <=> Digalacturonate + Pectate (R02360, EC 3.2.1.15). Catalysed by polygalacturonase: 18422926, 18428417, 18428457, QRT2 (18428944), 18429695, 18429696, 18433046, 18435253, 18435660, 18435662, 18440922.
3. Digalacturonate <=> D-Galacturonate. Digalacturonate + H2O <=> 2 D-Galacturonate (R07413, EC 3.2.1.67). Catalysed by galacturan 1,4-alpha-galacturonidase: 18429600, 18435279, 18435281, 18435283, 18435358, 18438523, 18440926, 18444939, 18446037, 18446038.

## Phosphatidylethanolamine (PE) biosynthesis, ethanolamine => PE (module M00092, complete in this genome)
1. Ethanolamine <=> Ethanolamine phosphate. ATP + Ethanolamine <=> ADP + Ethanolamine phosphate (R01468, EC 2.7.1.82). Catalysed by ethanolamine kinase: EMB1187 (18432697); choline/ethanolamine kinase: 18428406.
2. Ethanolamine phosphate <=> CDP-ethanolamine. CTP + Ethanolamine phosphate <=> Diphosphate + CDP-ethanolamine (R02038, EC 2.7.7.14). Catalysed by ethanolamine-phosphate cytidylyltransferase: PECT1 (18432473), 18440748.
3. CDP-ethanolamine <=> Phosphatidylethanolamine. CDP-ethanolamine + 1,2-Diacyl-sn-glycerol <=> CMP + Phosphatidylethanolamine (R02057, EC 2.7.8.1). Catalysed by ethanolaminephosphotransferase: AAPT1 (18434038), 18435342.

## Arginine biosynthesis, ornithine => arginine (module M00844, complete in this genome)
1. Carbamoyl phosphate + L-Ornithine <=> L-Citrulline. Carbamoyl phosphate + L-Ornithine <=> Orthophosphate + L-Citrulline (R01398, EC 2.1.3.3). Catalysed by ornithine carbamoyltransferase: OTC (18422622).
2. L-Citrulline + L-Aspartate <=> N-(L-Arginino)succinate. ATP + L-Citrulline + L-Aspartate <=> AMP + Diphosphate + N-(L-Arginino)succinate (R01954, EC 6.3.4.5). Catalysed by argininosuccinate synthase: 18427602.
3. N-(L-Arginino)succinate <=> L-Arginine + Fumarate. N-(L-Arginino)succinate <=> Fumarate + L-Arginine (R01086, EC 4.3.2.1). Catalysed by argininosuccinate lyase: 18442655.

## UDP-Xyl/L-Ara biosynthesis, UDP-Glc => UDP-Xyl => UDP-L-Ala (module M00997, complete in this genome)
1. UDP-glucose <=> UDP-glucuronate. UDP-glucose + H2O + 2 NAD+ <=> UDP-glucuronate + 2 NADH + 2 H+ (R00286, EC 1.1.1.22). Catalysed by UDPglucose 6-dehydrogenase: UGD3 (18427956).
2. UDP-glucuronate <=> UDP-D-xylose. UDP-glucuronate <=> UDP-D-xylose + CO2 (R01384, EC 4.1.1.35). Catalysed by UDP-glucuronate decarboxylase: 18427290, 18436004, 18440430, 18445361; UDP-apiose/xylose synthase: 18441496.
3. UDP-D-xylose <=> UDP-L-arabinose. UDP-L-arabinose <=> UDP-D-xylose (R01473, EC 5.1.3.5). Catalysed by UDP-arabinose 4-epimerase: MUR4 (18435882).

## Sulfoquinovosyldiacylglycerol (SQDG) biosynthesis, glucose-1P => SQDG (module M01048, complete in this genome)
1. D-Glucose 1-phosphate <=> UDP-glucose. Reaction R00289 (18445623, USP, UGP3), as in step 1 of module M00854.
2. UDP-glucose <=> UDP-6-sulfoquinovose. UDP-glucose + Sulfite <=> UDP-6-sulfoquinovose + H2O (R05775, EC 3.13.1.1). Catalysed by UDP-sulfoquinovose synthase: SQD1 (18427061).
3. UDP-6-sulfoquinovose + 1,2-Diacyl-sn-glycerol <=> Sulfoquinovosyldiacylglycerol. UDP-6-sulfoquinovose + 1,2-Diacyl-sn-glycerol <=> Sulfoquinovosyldiacylglycerol + UDP (R06867). Catalysed by sulfoquinovosyltransferase: SQD2 (18437868).

## UDP-L-Rha biosynthesis, UDP-Glc => UDP-L-Rha (module M01021, complete in this genome)
1. UDP-glucose <=> UDP-4-dehydro-6-deoxy-D-glucose. UDP-glucose <=> UDP-4-dehydro-6-deoxy-D-glucose + H2O (R00293, EC 4.2.1.76). Catalysed by UDP-glucose 4,6-dehydratase: 18435387.
2. UDP-4-dehydro-6-deoxy-D-glucose <=> UDP-4-keto-rhamnose (R08704, EC 1.1.1.-, 5.1.3.-). Catalysed by 3,5-epimerase/4-reductase: NRS/ER (18447813).
3. UDP-4-keto-rhamnose <=> UDP-L-rhamnose. UDP-4-keto-rhamnose + NADPH + H+ <=> UDP-L-rhamnose + NADP+ (R08705, EC 1.1.1.-). Catalysed by 3,5-epimerase/4-reductase: NRS/ER.

## UDP-GlcA biosynthesis, myo-inositol => GlcA => UDP-GlcA (module M00994, complete in this genome)
1. myo-Inositol <=> D-Glucuronate. myo-Inositol + Oxygen <=> D-Glucuronate + H2O (R01184, EC 1.13.99.1). Catalysed by inositol oxygenase: 18443534, 18443536.
2. D-Glucuronate <=> D-Glucuronate 1-phosphate. ATP + D-Glucuronate <=> ADP + D-Glucuronate 1-phosphate (R01476, EC 2.7.1.43). Catalysed by glucuronokinase: 18433523, 18446205.
3. D-Glucuronate 1-phosphate <=> UDP-glucuronate. UTP + D-Glucuronate 1-phosphate <=> Diphosphate + UDP-glucuronate (R01381, EC 2.7.7.64). Catalysed by UDP-sugar pyrophosphorylase: USP.

## Assimilatory sulfate reduction, plants, sulfate => H2S (module M00987, complete in this genome)
1. Sulfate <=> Adenylyl sulfate. ATP + Sulfate <=> Diphosphate + Adenylyl sulfate (R00529, EC 2.7.7.4). Catalysed by 3'-phosphoadenosine 5'-phosphosulfate synthase: 18425886, APS1 (18429572), 18432236.
2. Adenylyl sulfate <=> Sulfite. AMP + Sulfite + Glutathione disulfide <=> Adenylyl sulfate + 2 Glutathione (R05717, EC 1.8.4.9). Catalysed by adenylyl-sulfate reductase (glutathione): 18445736.
3. Sulfite <=> Hydrogen sulfide. Hydrogen sulfide + 6 Oxidized ferredoxin + 3 H2O <=> Sulfite + 6 Reduced ferredoxin + 6 H+ (R00859, EC 1.8.7.1). Catalysed by sulfite reductase (ferredoxin): SIR (18429569).

## Cysteine biosynthesis, serine => cysteine (module M00021, complete in this genome)
1. L-Serine <=> O-Acetyl-L-serine. L-Serine + Acetyl-CoA <=> O-Acetyl-L-serine + CoA (R00586, EC 2.3.1.30). Catalysed by serine O-acetyltransferase: 18424083, SERAT1;1 (18427169), SERAT2;1 (18438730).
2. O-Acetyl-L-serine + Hydrogen sulfide <=> L-Cysteine. O-Acetyl-L-serine + Hydrogen sulfide <=> L-Cysteine + Acetate (R00897, EC 2.5.1.47). Catalysed by cysteine synthase: 18421423, 18421424, 18446109, 18448662; L-3-cyanoalanine synthase/ cysteine synthase: CYSC1 (18422839).

## Polyamine biosynthesis, arginine => ornithine => putrescine (module M00134, complete in this genome)
1. L-Arginine <=> L-Ornithine. L-Arginine + H2O <=> L-Ornithine + Urea (R00551, EC 3.5.3.1). Catalysed by arginase: 18429261.
2. L-Ornithine <=> Putrescine. L-Ornithine <=> Putrescine + CO2 (R00670, EC 4.1.1.17). Catalysed by ornithine decarboxylase: 18424207.

## Glutathione biosynthesis, glutamate => glutathione (module M00118, complete in this genome)
1. L-Glutamate <=> gamma-L-Glutamyl-L-cysteine. ATP + L-Glutamate + L-Cysteine <=> ADP + Orthophosphate + gamma-L-Glutamyl-L-cysteine (R00894, EC 6.3.2.2). Catalysed by glutamate---cysteine ligase: 18423035, GSH1 (18441563).
2. gamma-L-Glutamyl-L-cysteine <=> Glutathione. ATP + gamma-L-Glutamyl-L-cysteine + Glycine <=> ADP + Orthophosphate + Glutathione (R00497, EC 6.3.2.3). Catalysed by glutathione synthase: GSH2 (18440643).

## Sphingosine degradation (module M00100, complete in this genome)
1. Sphingosine <=> Sphingosine 1-phosphate. Sphingosine + ATP <=> Sphingosine 1-phosphate + ADP (R01926, EC 2.7.1.91). Catalysed by sphingosine kinase: SPHK1 (18431601).
2. Sphingosine 1-phosphate <=> Ethanolamine phosphate. Sphingosine 1-phosphate <=> Ethanolamine phosphate + Hexadecenal (R06516, EC 4.1.2.27). Catalysed by sphinganine-1-phosphate aldolase: DPL1 (18438075).

## Plastoquinone biosynthesis, homogentisate + solanesyl-PP => plastoquinol (module M00933, complete in this genome)
1. Homogentisate + all-trans-Nonaprenyl diphosphate <=> 2-Methyl-6-solanyl-1,4-benzoquinol. Homogentisate + all-trans-Nonaprenyl diphosphate <=> 2-Methyl-6-solanyl-1,4-benzoquinol + Diphosphate + CO2 (R08782, EC 2.5.1.117). Catalysed by homogentisate solanesyltransferase: 18448880.
2. 2-Methyl-6-solanyl-1,4-benzoquinol <=> Plastoquinol-9. S-Adenosyl-L-methionine + 2-Methyl-6-solanyl-1,4-benzoquinol <=> S-Adenosyl-L-homocysteine + Plastoquinol-9 (R10709, EC 2.1.1.295). Catalysed by MPBQ/MSBQ methyltransferase: APG1.

## UDP-L-Ara biosynthesis, L-Ala => UDP-L-Ala (module M00998, complete in this genome)
1. L-Arabinose <=> beta-L-Arabinose 1-phosphate. ATP + L-Arabinose <=> ADP + beta-L-Arabinose 1-phosphate (R01754, EC 2.7.1.46). Catalysed by L-arabinokinase: 18440754.
2. beta-L-Arabinose 1-phosphate <=> UDP-L-arabinose. UTP + beta-L-Arabinose 1-phosphate <=> Diphosphate + UDP-L-arabinose (R03077, EC 2.7.7.64). Catalysed by UDP-sugar pyrophosphorylase: USP.

## GDP-L-Fuc biosynthesis, GDP-Man => GDP-L-Fuc (module M01016, complete in this genome)
1. GDP-mannose <=> GDP-4-dehydro-6-deoxy-D-mannose. GDP-mannose <=> GDP-4-dehydro-6-deoxy-D-mannose + H2O (R00888, EC 4.2.1.47). Catalysed by GDPmannose 4,6-dehydratase: 18442707, GMD1 (18446751).
2. GDP-4-dehydro-6-deoxy-D-mannose <=> GDP-L-fucose. GDP-L-fucose + NADP+ <=> GDP-4-dehydro-6-deoxy-D-mannose + NADPH + H+ (R05692, EC 1.1.1.271). Catalysed by GDP-L-fucose synthase: 18428925.

## GDP-L-Fuc biosynthesis, L-Fuc => GDP-L-Fuc (module M01001, complete in this genome)
1. L-Fucose <=> L-Fucose 1-phosphate. ATP + L-Fucose <=> ADP + L-Fucose 1-phosphate (R03161, EC 2.7.1.52). Catalysed by fucokinase / fucose-1-phosphate guanylyltransferase: FKGP (18447674).
2. L-Fucose 1-phosphate <=> GDP-L-fucose. GTP + L-Fucose 1-phosphate <=> Diphosphate + GDP-L-fucose (R01951, EC 2.7.7.30). Catalysed by fucokinase / fucose-1-phosphate guanylyltransferase: FKGP.

## Citrate cycle (TCA cycle, Krebs cycle) (module M00009, partly present)
1. Acetyl-CoA + Oxaloacetate <=> Citrate. Reaction R00351 (18427432, 18437501, 18440864), as in step 1 of module M00010.
2. Citrate <=> Isocitrate. Reaction R01325 (ACO1, 18425876), as in step 2 of module M00010. Then: Reaction R01900 (ACO1, 18425876), as in step 2 of module M00010. Alternatively: Reaction R01324 (ACO1, 18425876), as in step 2 of module M00010.
3. Isocitrate <=> 2-Oxoglutarate. Reaction R01899 (18430862, 18448410), as in step 3 of module M00010. Then: Reaction R00268 (18430862, 18448410), as in step 3 of module M00010. Alternatively: Reaction R00267 (18430862, 18448410), as in step 3 of module M00010. Alternatively: Reaction R00709 (18424254, 18431455, 18441411), as in step 3 of module M00010.
4. 2-Oxoglutarate + Enzyme N6-(lipoyl)lysine => [Dihydrolipoyllysine-residue succinyltransferase] S-succinyldihydrolipoyllysine. 2-Oxoglutarate + Thiamin diphosphate <=> 3-Carboxy-1-hydroxypropyl-ThPP + CO2 (R00621, EC 1.2.4.2). Catalysed by 2-oxoglutarate dehydrogenase E1 component: 18438344. Then: 3-Carboxy-1-hydroxypropyl-ThPP + Enzyme N6-(lipoyl)lysine <=> [Dihydrolipoyllysine-residue succinyltransferase] S-succinyldihydrolipoyllysine + Thiamin diphosphate (R03316, EC 1.2.4.2). Catalysed by 2-oxoglutarate dehydrogenase E1 component: 18438344. Alternatively: 2-Oxoglutarate + Enzyme N6-(lipoyl)lysine <=> [Dihydrolipoyllysine-residue succinyltransferase] S-succinyldihydrolipoyllysine + CO2 (R01700, EC 1.2.4.2). Catalysed by 2-oxoglutarate dehydrogenase E1 component: 18438344.
5. [Dihydrolipoyllysine-residue succinyltransferase] S-succinyldihydrolipoyllysine => Succinyl-CoA + Enzyme N6-(dihydrolipoyl)lysine. Succinyl-CoA + Enzyme N6-(dihydrolipoyl)lysine <=> CoA + [Dihydrolipoyllysine-residue succinyltransferase] S-succinyldihydrolipoyllysine (R02570, EC 2.3.1.61). Catalysed by 2-oxoglutarate dehydrogenase E2 component (dihydrolipoamide succinyltransferase): 18440187.
6. Enzyme N6-(dihydrolipoyl)lysine <=> Enzyme N6-(lipoyl)lysine. Reaction R07618 (18431228, 18437335, 18448186), as in step 4 of module M00036.
7. Succinyl-CoA <=> Succinate. GTP + Succinate + CoA <=> GDP + Orthophosphate + Succinyl-CoA (R00432, EC 6.2.1.4). Catalysed by succinyl-CoA synthetase alpha subunit: 18437566; succinyl-CoA synthetase beta subunit: 18447203. Alternatively: ITP + Succinate + CoA <=> IDP + Orthophosphate + Succinyl-CoA (R00727, EC 6.2.1.4). Catalysed by succinyl-CoA synthetase alpha subunit: 18437566; succinyl-CoA synthetase beta subunit: 18447203.
8. Succinate <=> Fumarate. Quinone + Succinate <=> Hydroquinone + Fumarate (R02164, EC 1.3.5.1). Catalysed by succinate dehydrogenase (ubiquinone) flavoprotein subunit: SDH1-1 (18445831); succinate dehydrogenase (ubiquinone) iron-sulfur subunit: 18422451, 18442000.
9. Fumarate <=> (S)-Malate. (S)-Malate <=> Fumarate + H2O (R01082, EC 4.2.1.2). Catalysed by fumarate hydratase, class II: 18430144.
10. (S)-Malate <=> Oxaloacetate. Reaction R00342 (105420834, 18428843, 18422244, 18440828, 18442196, 18442455), as in step 6 of module M00012.

## Cholesterol biosynthesis, FPP => cholesterol (module M00101, partly present)
1. trans,trans-Farnesyl diphosphate <=> Presqualene diphosphate. 2 trans,trans-Farnesyl diphosphate <=> Diphosphate + Presqualene diphosphate (R00702, EC 2.5.1.21). Catalysed by farnesyl-diphosphate farnesyltransferase: 18431444.
2. Presqualene diphosphate <=> Squalene. Presqualene diphosphate + NADPH + H+ <=> Diphosphate + Squalene + NADP+ (R02872, EC 2.5.1.21). Catalysed by farnesyl-diphosphate farnesyltransferase: 18431444.
3. Squalene <=> (S)-2,3-Epoxysqualene. Squalene + Oxygen + [Reduced NADPH---hemoprotein reductase] <=> (S)-2,3-Epoxysqualene + [Oxidized NADPH---hemoprotein reductase] + H2O (R02874, EC 1.14.14.17). Catalysed by squalene monooxygenase: 18446877.
4. (S)-2,3-Epoxysqualene <=> Lanosterol. Reaction R03199. No gene is listed for this step.
5. Lanosterol <=> 4,4-Dimethyl-5alpha-cholesta-8,14,24-trien-3beta-ol. Lanosterol + 3 [Reduced NADPH---hemoprotein reductase] + 3 Oxygen <=> 4,4-Dimethyl-5alpha-cholesta-8,14,24-trien-3beta-ol + Formate + 3 [Oxidized NADPH---hemoprotein reductase] + 4 H2O (R05640, EC 1.14.14.154). Catalysed by sterol 14alpha-demethylase: CYP51G1.
6. 4,4-Dimethyl-5alpha-cholesta-8,14,24-trien-3beta-ol <=> 14-Demethyllanosterol. 14-Demethyllanosterol + NADP+ <=> 4,4-Dimethyl-5alpha-cholesta-8,14,24-trien-3beta-ol + NADPH + H+ (R05639, EC 1.3.1.70). Catalysed by Delta14-sterol reductase: FK.
7. 14-Demethyllanosterol <=> 4alpha-Methylzymosterol-4-carboxylate. Reaction R07509. No gene is listed for this step.
8. 4alpha-Methylzymosterol-4-carboxylate <=> 3-Keto-4-methylzymosterol. Reaction R07494. No gene is listed for this step.
9. 3-Keto-4-methylzymosterol <=> 4alpha-Methylzymosterol. Reaction R07495. No gene is listed for this step.
10. 4alpha-Methylzymosterol <=> 4alpha-Carboxy-5alpha-cholesta-8,24-dien-3beta-ol. Reaction R12403. No gene is listed for this step.
11. 4alpha-Carboxy-5alpha-cholesta-8,24-dien-3beta-ol <=> Zymosterone. Reaction R12404. No gene is listed for this step.
12. Zymosterone <=> Zymosterol. Reaction R12405. No gene is listed for this step.
13. Zymosterol <=> 5alpha-Cholest-8-en-3beta-ol. Zymosterol + NADPH + H+ <=> 5alpha-Cholest-8-en-3beta-ol + NADP+ (R07498, EC 1.3.1.72). Catalysed by Delta24-sterol reductase: DWF1.
14. 5alpha-Cholest-8-en-3beta-ol <=> Lathosterol. Lathosterol <=> 5alpha-Cholest-8-en-3beta-ol (R03353, EC 5.3.3.5). Catalysed by cholestenol Delta-isomerase: HYD1.
15. Lathosterol <=> 7-Dehydrocholesterol. Lathosterol + 2 Ferrocytochrome b5 + Oxygen + 2 H+ <=> 7-Dehydrocholesterol + 2 Ferricytochrome b5 + 2 H2O (R07215, EC 1.14.19.20). Catalysed by Delta7-sterol 5-desaturase: 18432187.
16. 7-Dehydrocholesterol <=> Cholesterol. Cholesterol + NAD+ <=> 7-Dehydrocholesterol + NADH + H+ (R01451, EC 1.3.1.21). Catalysed by 7-dehydrocholesterol reductase: DWF5. Alternatively: Cholesterol + NADP+ <=> 7-Dehydrocholesterol + NADPH + H+ (R01456, EC 1.3.1.21). Catalysed by 7-dehydrocholesterol reductase: DWF5.

## GPI-anchor biosynthesis, core oligosaccharide (module M00065, partly present)
1. 1-Phosphatidyl-D-myo-inositol <=> (GlcNAc)1 (Ino-P)1. UDP-N-acetyl-D-glucosamine + 1-Phosphatidyl-D-myo-inositol <=> UDP + G00143 (R05916, EC 2.4.1.198). Catalysed by phosphatidylinositol N-acetylglucosaminyltransferase subunit A: SETH2 (18426625); phosphatidylinositol N-acetylglucosaminyltransferase subunit H: 18445525; phosphatidylinositol N-acetylglucosaminyltransferase subunit C: SETH1 (18437871); phosphatidylinositol N-acetylglucosaminyltransferase subunit Q: 18435571; phosphatidylinositol N-acetylglucosaminyltransferase subunit P: 18440750; dolichol phosphate-mannose biosynthesis regulatory protein: DPMS2 (18421943).
2. (GlcNAc)1 (Ino-P)1 <=> (GlcN)1 (Ino-P)1. G00143 + H2O <=> G00144 + Acetate (R05917, EC 3.5.1.89). Catalysed by N-acetylglucosaminylphosphatidylinositol deacetylase: 18424082.
3. (GlcN)1 (Ino-P)1 <=> (GlcN)1 (Ino(acyl)-P)1. G00144 + Palmitoyl-CoA <=> G00145 + CoA (R05918, EC 2.3.-.-). Catalysed by glucosaminylphosphatidylinositol acyltransferase: 18429187.
4. (GlcN)1 (Ino(acyl)-P)1 <=> (GlcN)1 (Ino(acyl)-P)1 (Man)1. Dolichyl phosphate D-mannose + G00145 <=> Dolichyl phosphate + G00146 (R05919, EC 2.4.1.-). Catalysed by GPI mannosyltransferase 1 subunit M: PNT1 (18435875); GPI mannosyltransferase 1 subunit X: 18435656.
5. (GlcN)1 (Ino(acyl)-P)1 (Man)1 <=> (GlcN)1 (Ino(acyl)-P)1 (Man)2. G00146 + Dolichyl phosphate D-mannose <=> G13128 + Dolichyl phosphate (R12350, EC 2.4.1.-). Catalysed by GPI mannosyltransferase 2: 18439328.
6. (GlcN)1 (Ino(acyl)-P)1 (Man)2 <=> (GlcN)1 (Ino(acyl)-P)1 (Man)2 (EtN)1 (P)1. G13128 + Phosphatidylethanolamine <=> G00148 + 1,2-Diacyl-sn-glycerol (R12351, EC 2.7.-.-). Catalysed by GPI ethanolamine phosphate transferase 1: 18446357.
7. (GlcN)1 (Ino(acyl)-P)1 (Man)2 (EtN)1 (P)1 <=> (GlcN)1 (Ino(acyl)-P)1 (Man)3 (EtN)1 (P)1. Dolichyl phosphate D-mannose + G00148 <=> Dolichyl phosphate + G00149 (R05922, EC 2.4.1.-). Catalysed by GPI mannosyltransferase 3: 18441905.
8. (GlcN)1 (Ino(acyl)-P)1 (Man)3 (EtN)1 (P)1 <=> (GlcN)1 (Ino(acyl)-P)1 (Man)3 (EtN)2 (P)2. Phosphatidylethanolamine + G00149 <=> 1,2-Diacyl-sn-glycerol + G13044 (R08107, EC 2.7.-.-). Catalysed by GPI ethanolamine phosphate transferase 2/3 subunit F: 18422713; GPI ethanolamine phosphate transferase 3 subunit O: 18421801.
9. (GlcN)1 (Ino(acyl)-P)1 (Man)3 (EtN)2 (P)2 <=> (GlcN)1 (Ino(acyl)-P)1 (Man)3 (EtN)3 (P)3. Phosphatidylethanolamine + G13044 <=> 1,2-Diacyl-sn-glycerol + G13152 (R12702, EC 2.7.-.-). Catalysed by GPI ethanolamine phosphate transferase 2/3 subunit F: 18422713; ethanolamine phosphate transferase 2 subunit G: 18429002.

## Riboflavin biosynthesis, plants and bacteria, GTP => riboflavin/FMN/FAD (module M00125, partly present)
1. GTP <=> 2,5-Diamino-6-(5-phospho-D-ribosylamino)pyrimidin-4(3H)-one. GTP + 4 H2O <=> Formate + 2,5-Diamino-6-(5-phospho-D-ribosylamino)pyrimidin-4(3H)-one + 2 Orthophosphate (R00425, EC 3.5.4.25). Catalysed by 3,4-dihydroxy 2-butanone 4-phosphate synthase / GTP cyclohydrolase II: 18423303, RIBA3 (18434132).
2. 2,5-Diamino-6-(5-phospho-D-ribosylamino)pyrimidin-4(3H)-one <=> 5-Amino-6-(5'-phosphoribosylamino)uracil. 2,5-Diamino-6-(5-phospho-D-ribosylamino)pyrimidin-4(3H)-one + H2O <=> 5-Amino-6-(5'-phosphoribosylamino)uracil + Ammonia (R03459, EC 3.5.4.26). Catalysed by diaminohydroxyphosphoribosylaminopyrimidine deaminase / 5-amino-6-(5-phosphoribosylamino)uracil reductase: 18422869, 18424140.
3. 5-Amino-6-(5'-phosphoribosylamino)uracil <=> 5-Amino-6-(5'-phospho-D-ribitylamino)uracil. 5-Amino-6-(5'-phospho-D-ribitylamino)uracil + NADP+ <=> 5-Amino-6-(5'-phosphoribosylamino)uracil + NADPH + H+ (R03458, EC 1.1.1.193). Catalysed by diaminohydroxyphosphoribosylaminopyrimidine deaminase / 5-amino-6-(5-phosphoribosylamino)uracil reductase: 18422869, 18424140.
